Monobactam biosynthesis - Escherichia coli APEC O78 (APEC)
KEGG pathway ecoa00261
Organism: Escherichia coli APEC O78 (APEC) (Prokaryotes > Bacteria > Enterobacteria > Escherichia)
Projected from a reference pathway through KEGG orthologs, so not all of it need apply to this organism.
Class: Metabolism > Biosynthesis of other secondary metabolites

Monobactams are beta-lactam antibiotics containing a monocyclic beta-lactam nucleus, which is structurally different from penicillin and cephalosporin core structures with another fused ring. This diagram shows biosynthesis of nocardicin A, a naturally occurring monobactam, via the pentapeptide formed by condensation of L-4-hydroxyphenylglycine (L-pHPG), L-arginine and L-serine. Other naturally occurring monobactams are also shown but the biosynthetic pathway is not yet fully characterized. Sulfazecin and other 3-aminomonobactamic acid derivatives are derived from serine or threonine, and tabtoxinine-beta-lactam is a phytotoxin. Aztreonam, a synthetic monobactam originally isolated as SQ 26,180 from Chromobacterium violaceum, is the first clinically used monobactam.

Reactions:
- L-Aspartate => 4-Phospho-L-aspartate. ATP + L-Aspartate <=> ADP + 4-Phospho-L-aspartate (R00480, EC 2.7.2.4). Catalysed by aspartate kinase: APECO78_00920; bifunctional aspartokinase / homoserine dehydrogenase 1: APECO78_03465; bifunctional aspartokinase / homoserine dehydrogenase 2: metL (APECO78_00485).
- Sulfate => Adenylyl sulfate. ATP + Sulfate <=> Diphosphate + Adenylyl sulfate (R00529, EC 2.7.7.4). Catalysed by sulfate adenylyltransferase subunit 1: APECO78_17345; sulfate adenylyltransferase subunit 2: APECO78_17350.
- Pyruvate + L-Aspartate 4-semialdehyde => (2S,4S)-4-Hydroxy-2,3,4,5-tetrahydrodipicolinate. L-Aspartate 4-semialdehyde + Pyruvate <=> (2S,4S)-4-Hydroxy-2,3,4,5-tetrahydrodipicolinate + H2O (R10147, EC 4.3.3.7). Catalysed by 4-hydroxy-tetrahydrodipicolinate synthase: APECO78_16105.
- (2S,4S)-4-Hydroxy-2,3,4,5-tetrahydrodipicolinate => 2,3,4,5-Tetrahydrodipicolinate. 2,3,4,5-Tetrahydrodipicolinate + NAD+ + H2O <=> (2S,4S)-4-Hydroxy-2,3,4,5-tetrahydrodipicolinate + NADH + H+ (R04198, EC 1.17.1.8). Catalysed by 4-hydroxy-tetrahydrodipicolinate reductase: APECO78_03615.
- (2S,4S)-4-Hydroxy-2,3,4,5-tetrahydrodipicolinate => 2,3,4,5-Tetrahydrodipicolinate. 2,3,4,5-Tetrahydrodipicolinate + NADP+ + H2O <=> (2S,4S)-4-Hydroxy-2,3,4,5-tetrahydrodipicolinate + NADPH + H+ (R04199, EC 1.17.1.8). Catalysed by 4-hydroxy-tetrahydrodipicolinate reductase: APECO78_03615.

Other genes on the map:
- APECO78_20960: aspartate-semialdehyde dehydrogenase [K00133; EC 1.2.1.11]

Compounds on the reference map, across all species:
S-Adenosyl-L-methionine; Pyruvate; L-Aspartate; Sulfate; L-Arginine; L-Serine; L-Tyrosine; L-Threonine; Adenylyl sulfate; L-Aspartate 4-semialdehyde; Isonocardicin A; 3-(4-Hydroxyphenyl)pyruvate; Nocardicin E; Nocardicin A; 4-Phospho-L-aspartate; (S)-4-Hydroxymandelate; 4-Hydroxyphenylglyoxylate; 2,3,4,5-Tetrahydrodipicolinate; N-Acetyl-L-2-amino-6-oxopimelate; L-4-Hydroxyphenylglycine; SQ 26180; Nocardicin C; Isonocardicin C; Nocardicin G; (2S,4S)-4-Hydroxy-2,3,4,5-tetrahydrodipicolinate; C20911; C20912; C20913; C20914; C20915; C20916; Tabtoxin; Tabtoxinine-beta-lactam; Isotabtoxin; Tabtoxinine-delta-lactam; N1-Acetyl-tabtoxinine-beta-lactam; Sulfazecin; MM 42842; 3alpha-Hydroxy-3-aminoacylmonobactamic acid

Related pathways:
- Alanine, aspartate and glutamate metabolism; Glycine, serine and threonine metabolism; Lysine biosynthesis; Phenylalanine, tyrosine and tryptophan biosynthesis
